One subsystem of Enterobacter_aerogenes_KCTC_2190_SEED_model (auz107/DS_Lab), a genome-scale metabolic model of Klebsiella aerogenes KCTC 2190: 3 reactions and 2 genes.
The model file names no subsystems; reactions are grouped by the subsystem or pathway that their identifiers have in BiGG, VMH, KEGG or MetaCyc, so a group may be only a fragment of its pathway.

- H2O + GTP => H+ + 7,8-Dihydroneopterin 3'-triphosphate + Formate in the cytosol_0. GTP 7,8-8,9-dihydrolase (EC 3.5.4.16), encoded by kb|g.55.peg.4722.
- 2,3-Dihydroxybenzoate + H+ + ATP <=> (2,3-Dihydroxybenzoyl)adenylate + PPi in the cytosol_0. ATP:2,3-dihydroxybenzoate adenylyltransferase (EC 2.7.7.58), encoded by kb|g.55.peg.1241.
- H+ + 1-4-Dihydroxy-2-naphthoate + Farnesylfarnesylgeraniol => CO2 + PPi + 2-Demethylmenaquinol 8 in the cytosol_0. 1,4-dihydroxy-2-naphthoate octaprenyltransferase (EC 2.5.1.74), encoded by unknown gene.

Subsystem: superpathway of chorismate metabolism